Cardiolipin Biosynthesis CL(18:0/16:1(9Z)/22:5(4Z,7Z,10Z,13Z,16Z)/18:0) (SMP0069449, PW070462)

Organism: Mus musculus
Category: Metabolite Pathway / Metabolic
Propagated by homology from SMP0028000

Description:
Cardiolipin (CL) is an important component of the inner mitochondrial membrane where it constitutes about 20% of the total lipid composition. It is essential for the optimal function of numerous enzymes that are involved in mitochondrial energy metabolism (Wikipedia). Cardiolipin biosynthesis occurs mainly in the mitochondria, but there also exists an alternative synthesis route for CDP-diacylglycerol that takes place in the endoplasmic reticulum. This second route may supplement this pathway. All membrane-localized enzymes are coloured dark green in the image. First, dihydroxyacetone phosphate (or glycerone phosphate) from glycolysis is used by the cytosolic enzyme glycerol-3-phosphate dehydrogenase [NAD(+)] to synthesize sn-glycerol 3-phosphate. Second, the mitochondrial outer membrane enzyme glycerol-3-phosphate acyltransferase esterifies an acyl-group to the sn-1 position of sn-glycerol 3-phosphate to form 1-acyl-sn-glycerol 3-phosphate (lysophosphatidic acid or LPA). Third, the enzyme 1-acyl-sn-glycerol-3-phosphate acyltransferase converts LPA into phosphatidic acid (PA or 1,2-diacyl-sn-glycerol 3-phosphate) by esterifying an acyl-group to the sn-2 position of the glycerol backbone. PA is then transferred to the inner mitochondrial membrane to continue cardiolipin synthesis. Fourth, magnesium-dependent phosphatidate cytidylyltransferase catalyzes the conversion of PA into CDP-diacylglycerol. Fifth, CDP-diacylglycerol--glycerol-3-phosphate 3-phosphatidyltransferase synthesizes phosphatidylglycerophosphate (PGP). Sixth, phosphatidylglycerophosphatase and protein-tyrosine phosphatase dephosphorylates PGP to form phosphatidylglycerol (PG). Last, cardiolipin synthase catalyzes the synthesis of cardiolipin by transferring a phosphatidyl group from a second CDP-diacylglycerol to PG. It requires a divalent metal cation cofactor.

Steps:
1. NADH + Dihydroxyacetone phosphate + Hydrogen Ion => NAD + Glycerol 3-phosphate; catalyst: Glycerol-3-phosphate dehydrogenase [NAD(+)], cytoplasmic (Gpd1)
2. Stearoyl-CoA + Glycerol 3-phosphate => Coenzyme A + LPA(18:0/0:0); catalyst: Glycerol-3-phosphate acyltransferase 1, mitochondrial (Gpam)
3. LPA(18:0/0:0) + Palmitoleyl-CoA => Coenzyme A + PA(18:0/16:1(9Z)); catalyst: 1-acyl-sn-glycerol-3-phosphate acyltransferase epsilon (Agpat5)
4. Transport: PA(18:0/16:1(9Z)) [Mitochondrial Outer Membrane] => PA(18:0/16:1(9Z)) [Mitochondrial Inner Membrane]
5. Cytidine triphosphate + PA(18:0/16:1(9Z)) => Pyrophosphate + CDP-DG(18:0/16:1(9Z)); catalyst: Phosphatidate cytidylyltransferase 2 (Cds2); EC 2.7.7.41
6. CDP-DG(18:0/16:1(9Z)) + Glycerol 3-phosphate => Cytidine monophosphate + PGP(18:0/16:1(9Z)); catalyst: CDP-diacylglycerol--glycerol-3-phosphate 3-phosphatidyltransferase, mitochondrial (Pgs1); EC 2.7.8.5
7. Water + PGP(18:0/16:1(9Z)) => PG(18:0/16:1(9Z)) + Phosphate; catalyst: Phosphatidylglycerophosphatase and protein-tyrosine phosphatase 1 (Ptpmt1)
8. CDP-DG(22:5(4Z,7Z,10Z,13Z,16Z)/18:0) + PG(18:0/16:1(9Z)) => Cytidine monophosphate + CL(18:0/16:1(9Z)/22:5(4Z,7Z,10Z,13Z,16Z)/18:0); catalyst: Cardiolipin synthase (CMP-forming) (Crls1)

Linked pathways:
Glycolysis via Dihydroxyacetone phosphate

Proteins:
Glycerol-3-phosphate acyltransferase 1, mitochondrial (Gpam, Q61586); Phosphatidylglycerophosphatase and protein-tyrosine phosphatase 1 (Ptpmt1, Q66GT5); CDP-diacylglycerol--glycerol-3-phosphate 3-phosphatidyltransferase, mitochondrial (Pgs1, Q8BHF7); Phosphatidate cytidylyltransferase 2 (Cds2, Q99L43); 1-acyl-sn-glycerol-3-phosphate acyltransferase epsilon (Agpat5, Q9D1E8); Cardiolipin synthase (CMP-forming) (Crls1, Q80ZM8); Glycerol-3-phosphate dehydrogenase [NAD(+)], cytoplasmic (Gpd1, P13707)

Metabolites:
CDP-DG(18:0/16:1(9Z)); CDP-DG(22:5(4Z,7Z,10Z,13Z,16Z)/18:0); CL(18:0/16:1(9Z)/22:5(4Z,7Z,10Z,13Z,16Z)/18:0); Coenzyme A; Cytidine monophosphate; Cytidine triphosphate; Dihydroxyacetone phosphate; Glycerol 3-phosphate; Hydrogen Ion; LPA(18:0/0:0); NAD; NADH; PA(18:0/16:1(9Z)); PG(18:0/16:1(9Z)); PGP(18:0/16:1(9Z)); Palmitoleyl-CoA; Phosphate; Pyrophosphate; Stearoyl-CoA; Water

References:
PMID 22409430